Cholesterol biosynthesis 1 (Bloch pathway) in Homo sapiens
Subsystem of blankName (saracardoso/Metabolic_Models), a genome-scale metabolic model of Homo sapiens. It holds 27 reactions and 21 genes.

1. MAR01440, EC 1.1.1.34
   2 H+ + HMG-CoA + 2 NADPH => (R)-mevalonate + CoA + 2 NADP+  (cytosol)
   Genes: HMGCR
   Evidence: PMID 10698924, 11108725, 12454262, 3745272, 3883347

2. MAR01445, EC 2.7.1.36
   (R)-mevalonate + ATP => (R)-5-phosphomevalonate + ADP + H+  (cytosol)
   Genes: MVK
   Evidence: PMID 1377680, 14730012, 11108725, 11111075, 12121718, 14730012, 17180682, 7904598

3. MAR01448, EC 2.7.4.2
   (R)-5-diphosphomevalonate + ADP <=> (R)-5-phosphomevalonate + ATP  (cytosol)
   Genes: PMVK
   Evidence: PMID 16519518, 14729858, 10191291, 11108725, 12121718, 14729858, 17180682, 8663599

4. MAR01454, EC 5.3.3.2
   isopentenyl-pPP => dimethylallyl-PP  (cytosol)
   Genes: IDI1 or IDI2
   Evidence: PMID 8806705, 11108725, 12121718, 17180682, 8806705

5. MAR01465, EC 2.5.1.21
   PPi + presqualene-PP <=> 2 farnesyl-PP  (cytosol)
   Genes: FDFT1
   Evidence: PMID 10896663, 11108725, 1527001, 17180682, 7864626, 8509416

6. MAR01467, EC 2.5.1.21
   H+ + NADPH + presqualene-PP => NADP+ + PPi + squalene  (cytosol)
   Genes: FDFT1
   Evidence: PMID 10896663, 10449533, 1527001, 7864626, 8509416

7. MAR01470, EC 1.14.13.132
   H+ + NADPH + O2 + squalene => H2O + NADP+ + squalene 2,3-oxide  (cytosol)
   Genes: SQLE
   Evidence: PMID 10666321, 10484604, 10666321, 11108725, 7946524, 8993542

8. MAR01473, EC 5.4.99.7
   squalene 2,3-oxide => lanosterol  (cytosol)
   Genes: LSS
   Evidence: PMID 8593458, 5918048, 10484604, 11108725, 7639730, 7946524, 8993542

9. MAR01477, EC 1.14.13.70
   H+ + lanosterol + NADPH + O2 => 4,4-dimethyl-14alpha-hydroxymethyl-5alpha-cholesta-8,24-dien-3beta-ol + H2O + NADP+  (cytosol)
   Genes: CYP51A1 Closed in the default model.

10. MAR01478, EC 1.14.13.70
   4,4-dimethyl-14alpha-hydroxymethyl-5alpha-cholesta-8,24-dien-3beta-ol + H+ + NADPH + O2 => 4,4-dimethyl-14alpha-formyl-5alpha-cholesta-8,24-dien-3beta-ol + 2 H2O + NADP+  (cytosol)
   Genes: CYP51A1 Closed in the default model.

11. MAR01479, EC 1.14.13.70
   4,4-dimethyl-14alpha-formyl-5alpha-cholesta-8,24-dien-3beta-ol + NADPH + O2 => 4,4-dimethyl-5alpha-cholesta-8,14,24-trien-3beta-ol + formate + H2O + NADP+  (cytosol)
   Genes: CYP51A1
   Evidence: PMID 11111101 Closed in the default model.

12. MAR01484, EC 1.3.1.70
   4,4-dimethyl-5alpha-cholesta-8,14,24-trien-3beta-ol + H+ + NADPH => 14-demethyllanosterol + NADP+  (cytosol)
   Genes: LBR or TM7SF2
   Evidence: PMID 16784888, 11969204, 7946524 Closed in the default model.

13. MAR01490, EC 1.14.13.72
   14-demethyllanosterol + H+ + NADPH + O2 => 4alpha-hydroxymethyl-4beta-methyl-5alpha-cholesta-8,24-dien-3beta-ol + H2O + NADP+  (cytosol)
   Genes: MSMO1 or FAXDC2 Closed in the default model.

14. MAR01493, EC 1.14.13.72
   4alpha-hydroxymethyl-4beta-methyl-5alpha-cholesta-8,24-dien-3beta-ol + H+ + NADPH + O2 => 4alpha-formyl-4beta-methyl-5alpha-cholesta-8,24-dien-3beta-ol + 2 H2O + NADP+  (cytosol)
   Genes: MSMO1 or FAXDC2 Closed in the default model.

15. MAR01494, EC 1.14.13.72
   4alpha-formyl-4beta-methyl-5alpha-cholesta-8,24-dien-3beta-ol + H+ + NADPH + O2 => 4alpha-carboxy-4beta-methyl-5alpha-cholesta-8,24-dien-3beta-ol + H2O + NADP+  (cytosol)
   Genes: MSMO1 or FAXDC2 Closed in the default model.

16. MAR01495, EC 1.1.1.170
   4alpha-carboxy-4beta-methyl-5alpha-cholesta-8,24-dien-3beta-ol + NADP+ => 3-keto-4-methylzymosterol + CO2 + H+ + NADPH  (cytosol)
   Genes: NSDHL or MAGEA2B or MAGEA2
   Evidence: PMID 10369263, 11969204, 12837764, 14506130, 7946524 Closed in the default model.

17. MAR01500, EC 1.1.1.270
   3-keto-4-methylzymosterol + 3 H+ + NADP+ => 4alpha-methylzymosterol + NADPH  (cytosol)
   Genes: HSD17B7
   Evidence: PMID 11969204, 10544267, 12732193, 12829805 Closed in the default model.

18. MAR01502, EC 1.14.13.72
   4alpha-methylzymosterol + H+ + NADPH + O2 => 4alpha-hydroxymethyl-5alpha-cholesta-8,24-dien-3beta-ol + H2O + NADP+  (cytosol)
   Genes: MSMO1 or FAXDC2 Closed in the default model.

19. MAR01503, EC 1.14.13.72
   4alpha-hydroxymethyl-5alpha-cholesta-8,24-dien-3beta-ol + H+ + NADPH + O2 => 4alpha-formyl-5alpha-cholesta-8,24-dien-3beta-ol + 2 H2O + NADP+  (cytosol)
   Genes: MSMO1 or FAXDC2 Closed in the default model.

20. MAR01504, EC 1.14.13.72
   4alpha-formyl-5alpha-cholesta-8,24-dien-3beta-ol + H+ + NADPH + O2 => 4alpha-carboxy-5alpha-cholesta-8,24-dien-3beta-ol + H2O + NADP+  (cytosol)
   Genes: MSMO1 or FAXDC2 Closed in the default model.

21. MAR01505, EC 1.1.1.170
   4alpha-carboxy-5alpha-cholesta-8,24-dien-3beta-ol + NADP+ => 5alpha-cholesta-8,24-dien-3-one + CO2 + H+ + NADPH  (cytosol)
   Genes: NSDHL
   Evidence: PMID 14506130 Closed in the default model.

22. MAR01509, EC 1.1.1.270
   5alpha-cholesta-8,24-dien-3-one + H+ + NADPH => NADP+ + zymosterol  (cytosol)
   Genes: HSD17B7
   Evidence: PMID 11969204 Closed in the default model.

23. MAR01512, EC 5.3.3.5
   zymosterol => 5alpha-cholesta-7,24-dien-3beta-ol  (cytosol)
   Genes: EBP
   Evidence: PMID 10391218, 10391219, 12133002, 2422166, 7946524 Closed in the default model.

24. MAR01516, EC 1.14.21.6
   5alpha-cholesta-7,24-dien-3beta-ol + H+ + NADPH + O2 => 7-dehydrodesmosterol + 2 H2O + NADP+  (cytosol)
   Genes: SC5D
   Evidence: PMID 12189593, 12812989, 11969204 Closed in the default model.

25. MAR01519, EC 1.3.1.21
   7-dehydrodesmosterol + H+ + NADPH => desmosterol + NADP+  (cytosol)
   Genes: DHCR7
   Evidence: PMID 9465114, 15670717, 9465114, 11111101 Closed in the default model.

26. MAR01526, EC 1.3.1.72
   desmosterol + H+ + NADPH => cholesterol + NADP+  (cytosol)
   Genes: DHCR24
   Evidence: PMID 11519011, 15670717, 7946524, 9465114 Closed in the default model.

27. MAR01496, EC 1.1.1.170
   4alpha-carboxy-4beta-methyl-5alpha-cholesta-8,24-dien-3beta-ol + NAD+ => 3-keto-4-methylzymosterol + CO2 + H+ + NADH  (cytosol)
   Genes: NSDHL
   Evidence: PMID 14506130, 10369263, 11969204, 12837764, 14506130, 7946524 Closed in the default model.